Biosynthesis of nucleotide sugars - Bradyrhizobium sp. BTAi1
KEGG pathway bbt01250
Organism: Bradyrhizobium sp. BTAi1 (Prokaryotes > Bacteria > Alphaproteobacteria > Bradyrhizobium)
Genes are placed on KEGG's reference pathway by orthology. The organism may not use every step.
Class: Pathway map

## UDP-MurNAc biosynthesis, Fru-6P => UDP-MurNAc (module M00995, complete in this genome)
1) D-Fructose 6-phosphate => D-Glucosamine 6-phosphate. L-Glutamine + D-Fructose 6-phosphate <=> L-Glutamate + D-Glucosamine 6-phosphate (R00768, EC 2.6.1.16). Catalysed by glutamine---fructose-6-phosphate transaminase (isomerizing): glmS (BBta_4166).
2) D-Glucosamine 6-phosphate => alpha-D-Glucosamine 1-phosphate. alpha-D-Glucosamine 1-phosphate <=> D-Glucosamine 6-phosphate (R02060, EC 5.4.2.10). Catalysed by phosphoglucosamine mutase: glmM (BBta_1817).
3) alpha-D-Glucosamine 1-phosphate => N-Acetyl-alpha-D-glucosamine 1-phosphate. Acetyl-CoA + alpha-D-Glucosamine 1-phosphate <=> CoA + N-Acetyl-alpha-D-glucosamine 1-phosphate (R05332, EC 2.3.1.157). Catalysed by bifunctional UDP-N-acetylglucosamine pyrophosphorylase / glucosamine-1-phosphate N-acetyltransferase: glmU (BBta_4168).
4) N-Acetyl-alpha-D-glucosamine 1-phosphate => UDP-N-acetyl-alpha-D-glucosamine. UTP + N-Acetyl-alpha-D-glucosamine 1-phosphate <=> Diphosphate + UDP-N-acetyl-alpha-D-glucosamine (R00416, EC 2.7.7.23). Catalysed by bifunctional UDP-N-acetylglucosamine pyrophosphorylase / glucosamine-1-phosphate N-acetyltransferase: glmU.
5) UDP-N-acetyl-alpha-D-glucosamine => UDP-N-acetyl-3-(1-carboxyvinyl)-D-glucosamine. Phosphoenolpyruvate + UDP-N-acetyl-alpha-D-glucosamine <=> UDP-N-acetyl-3-(1-carboxyvinyl)-D-glucosamine + Orthophosphate (R00660, EC 2.5.1.7). Catalysed by UDP-N-acetylglucosamine 1-carboxyvinyltransferase: murA (BBta_0011), murA (BBta_0895).
6) UDP-N-acetyl-3-(1-carboxyvinyl)-D-glucosamine => UDP-N-acetylmuramate. UDP-N-acetylmuramate + NAD+ <=> UDP-N-acetyl-3-(1-carboxyvinyl)-D-glucosamine + NADH + H+ (R03191, EC 1.3.1.98). Catalysed by UDP-N-acetylmuramate dehydrogenase: murB (BBta_6170). Alternatively: UDP-N-acetylmuramate + NADP+ <=> UDP-N-acetyl-3-(1-carboxyvinyl)-D-glucosamine + NADPH + H+ (R03192, EC 1.3.1.98). Catalysed by UDP-N-acetylmuramate dehydrogenase: murB.

## ADP-LDmanHep biosynthesis, sedoheptulose-7P => ADP-LDmanHep (module M00064, complete in this genome)
1) Sedoheptulose 7-phosphate <=> D-glycero-beta-D-manno-Heptose 7-phosphate (R05645, EC 5.3.1.28). Catalysed by D-sedoheptulose 7-phosphate isomerase: lpcA (BBta_0473), BBta_5634, gmhA (BBta_5671).
2) D-glycero-beta-D-manno-Heptose 7-phosphate => D-glycero-beta-D-manno-Heptose 1,7-bisphosphate. ATP + D-glycero-beta-D-manno-Heptose 7-phosphate <=> ADP + D-glycero-beta-D-manno-Heptose 1,7-bisphosphate (R05646, EC 2.7.1.167). Catalysed by D-beta-D-heptose 7-phosphate kinase / D-beta-D-heptose 1-phosphate adenosyltransferase: rfaE (BBta_5668).
3) D-glycero-beta-D-manno-Heptose 1,7-bisphosphate => D-glycero-beta-D-manno-Heptose 1-phosphate. D-glycero-beta-D-manno-Heptose 1,7-bisphosphate + H2O <=> D-glycero-beta-D-manno-Heptose 1-phosphate + Orthophosphate (R05647, EC 3.1.3.82). Catalysed by D-glycero-D-manno-heptose 1,7-bisphosphate phosphatase: BBta_5672.
4) D-glycero-beta-D-manno-Heptose 1-phosphate => ADP-D-glycero-beta-D-manno-heptose. ATP + D-glycero-beta-D-manno-Heptose 1-phosphate <=> Diphosphate + ADP-D-glycero-beta-D-manno-heptose (R05644, EC 2.7.7.70). Catalysed by D-beta-D-heptose 7-phosphate kinase / D-beta-D-heptose 1-phosphate adenosyltransferase: rfaE.
5) ADP-D-glycero-beta-D-manno-heptose <=> ADP-L-glycero-beta-D-manno-heptose (R05176, EC 5.1.3.20). Catalysed by ADP-L-glycero-D-manno-heptose 6-epimerase: rfaD (BBta_5669).

## dTDP-L-Rha biosynthesis, Glc-1P => dTDP-L-Rha (module M00793, complete in this genome)
1) D-Glucose 1-phosphate => dTDP-glucose. dTTP + D-Glucose 1-phosphate <=> Diphosphate + dTDP-glucose (R02328, EC 2.7.7.24). Catalysed by glucose-1-phosphate thymidylyltransferase: rfbA (BBta_1073).
2) dTDP-glucose => dTDP-4-oxo-6-deoxy-D-glucose. dTDP-glucose <=> dTDP-4-oxo-6-deoxy-D-glucose + H2O (R06513, EC 4.2.1.46). Catalysed by dTDP-glucose 4,6-dehydratase: rfbB (BBta_1071), BBta_5635.
3) dTDP-4-oxo-6-deoxy-D-glucose <=> dTDP-4-dehydro-beta-L-rhamnose (R06514, EC 5.1.3.13). Catalysed by dTDP-4-dehydrorhamnose 3,5-epimerase: BBta_1049, rfbC (BBta_1070).
4) dTDP-4-dehydro-beta-L-rhamnose => dTDP-L-rhamnose. dTDP-L-rhamnose + NADP+ <=> dTDP-4-dehydro-beta-L-rhamnose + NADPH + H+ (R02777, EC 1.1.1.133). Catalysed by dTDP-4-dehydrorhamnose reductase: rfbD (BBta_1072).

## UDP-Glc biosynthesis, Glc => UDP-Glc (module M00549, complete in this genome)
1) alpha-D-Glucose => alpha-D-Glucose 6-phosphate. ATP + alpha-D-Glucose <=> ADP + alpha-D-Glucose 6-phosphate (R01786, EC 2.7.1.2). Catalysed by glucokinase: glk (BBta_6478).
2) alpha-D-Glucose 6-phosphate => D-Glucose 1-phosphate. D-Glucose 1-phosphate <=> alpha-D-Glucose 6-phosphate (R00959, EC 5.4.2.2). Catalysed by phosphoglucomutase: pgm (BBta_2244); phosphomannomutase / phosphoglucomutase: BBta_7350.
3) D-Glucose 1-phosphate => UDP-glucose. UTP + D-Glucose 1-phosphate <=> Diphosphate + UDP-glucose (R00289, EC 2.7.7.9). Catalysed by UTP--glucose-1-phosphate uridylyltransferase: galU (BBta_6959).

## GDP-Man biosynthesis, Fru-6P => GDP-Man (module M01000, complete in this genome)
1) D-Fructose 6-phosphate <=> D-Mannose 6-phosphate. D-Mannose 6-phosphate <=> D-Fructose 6-phosphate (R00772, EC 5.3.1.8). Catalysed by mannose-1-phosphate guanylyltransferase / mannose-6-phosphate isomerase: manC (BBta_5620).
2) D-Mannose 6-phosphate <=> D-Mannose 1-phosphate (R01818, EC 5.4.2.8). Catalysed by phosphomannomutase / phosphoglucomutase: BBta_7350.
3) D-Mannose 1-phosphate => GDP-mannose. GTP + D-Mannose 1-phosphate <=> Diphosphate + GDP-mannose (R00885, EC 2.7.7.13). Catalysed by mannose-1-phosphate guanylyltransferase: BBta_5632; mannose-1-phosphate guanylyltransferase / mannose-6-phosphate isomerase: manC.

## GDP-L-Fuc biosynthesis, GDP-Man => GDP-L-Fuc (module M01016, complete in this genome)
1) GDP-mannose => GDP-4-dehydro-6-deoxy-D-mannose. GDP-mannose <=> GDP-4-dehydro-6-deoxy-D-mannose + H2O (R00888, EC 4.2.1.47). Catalysed by GDPmannose 4,6-dehydratase: gmd (BBta_5712).
2) GDP-4-dehydro-6-deoxy-D-mannose => GDP-L-fucose. GDP-L-fucose + NADP+ <=> GDP-4-dehydro-6-deoxy-D-mannose + NADPH + H+ (R05692, EC 1.1.1.271). Catalysed by GDP-L-fucose synthase: fcl (BBta_5711).

## UDP-GlcA/GalA biosynthesis, UDP-Glc => UDP-GlcA => UDP-GalA (module M00999, complete in this genome)
1) UDP-glucose => UDP-glucuronate. UDP-glucose + H2O + 2 NAD+ <=> UDP-glucuronate + 2 NADH + 2 H+ (R00286, EC 1.1.1.22). Catalysed by UDPglucose 6-dehydrogenase: rkpK (BBta_7353).
2) UDP-glucuronate <=> UDP-D-galacturonate (R01385, EC 5.1.3.6). Catalysed by UDP-glucuronate 4-epimerase: BBta_5621.

## CMP-KDO biosynthesis, ribulose-5P => CMP-KDO (module M00063, partly present)
1) D-Ribulose 5-phosphate => D-Arabinose 5-phosphate. D-Arabinose 5-phosphate <=> D-Ribulose 5-phosphate (R01530, EC 5.3.1.13). Catalysed by arabinose-5-phosphate isomerase: kpsF (BBta_1362).
2) D-Arabinose 5-phosphate => 3-Deoxy-D-manno-octulosonate 8-phosphate. 3-Deoxy-D-manno-octulosonate 8-phosphate + Orthophosphate <=> Phosphoenolpyruvate + D-Arabinose 5-phosphate + H2O (R03254, EC 2.5.1.55). Catalysed by 2-dehydro-3-deoxyphosphooctonate aldolase (KDO 8-P synthase): kdsA (BBta_4474).
3) 3-Deoxy-D-manno-octulosonate 8-phosphate => 3-Deoxy-D-manno-octulosonate. Reaction R03350. No gene is listed for this step.
4) 3-Deoxy-D-manno-octulosonate => CMP-3-deoxy-D-manno-octulosonate. CTP + 3-Deoxy-D-manno-octulosonate <=> Diphosphate + CMP-3-deoxy-D-manno-octulosonate (R03351, EC 2.7.7.38). Catalysed by 3-deoxy-manno-octulosonate cytidylyltransferase (CMP-KDO synthetase): kdsB (BBta_7057).

## UDP-MurNAc biosynthesis, anhMurNAc => UDP-MurNAc (module M00996, partly present)
1) 1,6-Anhydro-N-acetyl-beta-muramate => N-Acetylmuramic acid 6-phosphate. ATP + 1,6-Anhydro-N-acetyl-beta-muramate + H2O <=> ADP + N-Acetylmuramic acid 6-phosphate (R12755, EC 2.7.1.170). Catalysed by anhydro-N-acetylmuramic acid kinase: BBta_3961.
2) N-Acetylmuramic acid 6-phosphate => N-Acetylmuramate. Reaction R11785. No gene is listed for this step.
3) N-Acetylmuramate => N-Acetylmuramic acid alpha-1-phosphate. N-Acetylmuramate + ATP <=> N-Acetylmuramic acid alpha-1-phosphate + ADP (R11024, EC 2.7.1.221). Catalysed by N-acetylmuramate 1-kinase: BBta_0086.
4) N-Acetylmuramic acid alpha-1-phosphate => UDP-N-acetylmuramate. N-Acetylmuramic acid alpha-1-phosphate + UTP <=> UDP-N-acetylmuramate + Diphosphate (R11025, EC 2.7.7.99). Catalysed by N-acetyl-alpha-D-muramate 1-phosphate uridylyltransferase: BBta_0088.

## GDP-DDmanHep biosynthesis, sedoheptulose-7P => GDP-DDmanHep (module M01028, partly present)
1) Sedoheptulose 7-phosphate <=> D-glycero-alpha-D-manno-Heptose 7-phosphate (R09769, EC 5.3.1.28). Catalysed by D-sedoheptulose 7-phosphate isomerase: lpcA, BBta_5634, gmhA.
2) D-glycero-alpha-D-manno-Heptose 7-phosphate => D-glycero-alpha-D-manno-Heptose 1,7-bisphosphate. Reaction R09770. No gene is listed for this step.
3) D-glycero-alpha-D-manno-Heptose 1,7-bisphosphate => D-glycero-alpha-D-manno-Heptose 1-phosphate. D-glycero-alpha-D-manno-Heptose 1,7-bisphosphate + H2O <=> D-glycero-alpha-D-manno-Heptose 1-phosphate + Orthophosphate (R09771, EC 3.1.3.83). Catalysed by D-glycero-D-manno-heptose 1,7-bisphosphate phosphatase: BBta_5672.
4) D-glycero-alpha-D-manno-Heptose 1-phosphate => GDP-D-glycero-alpha-D-manno-heptose. Reaction R09772. No gene is listed for this step.

## UDP-GalNAcA biosynthesis, UDP-GlcNAc => UDP-GalNAcA (module M01036, partly present)
1) UDP-N-acetyl-alpha-D-glucosamine => UDP-N-acetyl-2-amino-2-deoxy-D-glucuronate. UDP-N-acetyl-alpha-D-glucosamine + 2 NAD+ + H2O <=> UDP-N-acetyl-2-amino-2-deoxy-D-glucuronate + 2 NADH + 2 H+ (R00421, EC 1.1.1.136). Catalysed by UDP-N-acetyl-D-glucosamine/UDP-N-acetyl-D-galactosamine dehydrogenase: BBta_5622.
2) UDP-N-acetyl-2-amino-2-deoxy-D-glucuronate <=> UDP-N-acetyl-D-galactosaminuronic acid. Reaction R08706. No gene is listed for this step.
3) From the substrate of step 1: UDP-N-acetyl-alpha-D-glucosamine <=> UDP-N-acetyl-D-galactosamine. Reaction R00418. No gene is listed for this step.
4) UDP-N-acetyl-D-galactosamine => UDP-N-acetyl-D-galactosaminuronic acid. UDP-N-acetyl-D-galactosamine + 2 NAD+ + H2O <=> UDP-N-acetyl-D-galactosaminuronic acid + 2 NADH + 2 H+ (R06894, EC 1.1.1.-). Catalysed by UDP-N-acetyl-D-glucosamine/UDP-N-acetyl-D-galactosamine dehydrogenase: BBta_5622.

## Further reactions
D-Glucose 1-phosphate => CDP-glucose. CTP + D-Glucose 1-phosphate <=> Diphosphate + CDP-glucose (R00956, EC 2.7.7.33). Catalysed by glucose-1-phosphate cytidylyltransferase: BBta_1052.
CDP-4-dehydro-6-deoxy-D-glucose => CDP-4-dehydro-3,6-dideoxy-D-glucose. CDP-4-dehydro-3,6-dideoxy-D-glucose + NAD+ + H2O <=> CDP-4-dehydro-6-deoxy-D-glucose + NADH + H+ (R03391, EC 1.17.1.1). Catalysed by CDP-4-dehydro-6-deoxyglucose reductase, E3: BBta_2827, BBta_7472.
CDP-4-dehydro-6-deoxy-D-glucose => CDP-4-dehydro-3,6-dideoxy-D-glucose. CDP-4-dehydro-3,6-dideoxy-D-glucose + NADP+ + H2O <=> CDP-4-dehydro-6-deoxy-D-glucose + NADPH + H+ (R03392, EC 1.17.1.1). Catalysed by CDP-4-dehydro-6-deoxyglucose reductase, E3: BBta_2827, BBta_7472.
UDP-2-acetamido-2-deoxy-alpha-D-ribo-hex-3-uluronate => UDP-2-acetamido-3-amino-2,3-dideoxy-alpha-D-glucuronate. UDP-2-acetamido-2-deoxy-alpha-D-ribo-hex-3-uluronate + L-Glutamate <=> UDP-2-acetamido-3-amino-2,3-dideoxy-alpha-D-glucuronate + 2-Oxoglutarate (R10141, EC 2.6.1.98). Catalysed by UDP-2-acetamido-2-deoxy-ribo-hexuluronate aminotransferase: BBta_5614.
UDP-D-xylose <=> UDP-L-arabinose. UDP-L-arabinose <=> UDP-D-xylose (R01473, EC 5.1.3.5). Catalysed by UDP-arabinose 4-epimerase: exoB (BBta_1626).
UDP-glucose <=> UDP-alpha-D-galactose (R00291, EC 5.1.3.2). Catalysed by UDP-glucose 4-epimerase: BBta_2109, galE (BBta_5674).
D-Glucose 1-phosphate => ADP-glucose. ATP + D-Glucose 1-phosphate <=> Diphosphate + ADP-glucose (R00948, EC 2.7.7.27). Catalysed by glucose-1-phosphate adenylyltransferase: glgC (BBta_0922).
alpha-D-Glucose 6-phosphate <=> D-Fructose 6-phosphate (R13199, EC 5.3.1.9). Catalysed by transaldolase / glucose-6-phosphate isomerase: BBta_6315.
N-Acetyl-D-glucosamine => N-Acetyl-alpha-D-glucosamine 1-phosphate. N-Acetyl-D-glucosamine + ATP <=> N-Acetyl-alpha-D-glucosamine 1-phosphate + ADP (R08968, EC 2.7.1.162, 2.7.1.-). Catalysed by N-acetylmuramate 1-kinase: BBta_0086.
D-Fructose => D-Fructose 6-phosphate. ATP + D-Fructose <=> ADP + D-Fructose 6-phosphate (R00760, EC 2.7.1.4). Catalysed by fructokinase: BBta_0921.

## Modules complete in this genome
ADP-LDmanHep biosynthesis, sedoheptulose-7P => ADP-LDmanHep (M00064)
UDP-Glc biosynthesis, Glc => UDP-Glc (M00549)
dTDP-L-Rha biosynthesis, Glc-1P => dTDP-L-Rha (M00793)
UDP-GlcNAc biosynthesis, prokaryotes, Fru-6P => UDP-GlcNAc (M00909)
UDP-MurNAc biosynthesis, Fru-6P => UDP-MurNAc (M00995)
GDP-L-Fuc biosynthesis, GDP-Man => GDP-L-Fuc (M01016)
UDP-GlcA/GalA biosynthesis, UDP-Glc => UDP-GlcA => UDP-GalA (M00999)
GDP-Man biosynthesis, Fru-6P => GDP-Man (M01000)
